GCA_900200035.1 (dienerlab/2026_strain_course): IMPSYN-HIGH-HCO3
Organism: an organism or community that the file does not name
6 reactions and 4 genes.

1. N6-(1,2-dicarboxyethyl)AMP AMP-lyase (fumarate-forming), EC 4.3.2.2
   Adenylosuccinate <=> AMP + Fumarate  (cytosol)
   Genes: FZTC01000017_1_231

2. 1-(5'-Phosphoribosyl)-5-amino-4-(N-succinocarboxamide)-imidazole AMP-lyase, EC 4.3.2.2
   SAICAR <=> H+ + Fumarate + AICAR  (cytosol)
   Genes: FZTC01000017_1_231

3. 10-Formyltetrahydrofolate:5'-phosphoribosyl-5-amino-4-imidazolecarboxamide formyltransferase, EC 2.1.2.3
   10-Formyltetrahydrofolate + AICAR <=> Tetrahydrofolate + FAICAR  (cytosol)
   Genes: FZTC01000008_1_34

4. IMP 1,2-hydrolase (decyclizing), EC 3.5.4.10
   H2O + IMP <=> FAICAR  (cytosol)
   Genes: FZTC01000008_1_34

5. NCAIR synthetase and NCAIR mutase, EC 6.3.4.18
   ATP + H2CO3 + AIR => Phosphate + H+ + ADP + 5'-Phosphoribosyl-4-carboxy-5-aminoimidazole  (cytosol)
   Genes: FZTC01000015_1_335

6. 1-(5-Phosphoribosyl)-5-amino-4-carboxyimidazole:L-aspartate ligase (ADP-forming), EC 6.3.2.6
   ATP + L-Aspartate + 5'-Phosphoribosyl-4-carboxy-5-aminoimidazole => Phosphate + H+ + ADP + SAICAR  (cytosol)
   Genes: FZTC01000022_1_337

Genes: FZTC01000017_1_231, FZTC01000008_1_34, FZTC01000022_1_337, FZTC01000015_1_335